Pathway: Galactose metabolism - Micromonospora sp. B006
KEGG pathway micb00052
Organism: Micromonospora sp. B006 (Prokaryotes > Bacteria > Actinomycetota > Micromonospora)
Genes are placed on KEGG's reference pathway by orthology. The organism may not use every step.
Class: Metabolism > Carbohydrate metabolism

## Galactose degradation, Leloir pathway, galactose => alpha-D-glucose-1P (module M00632, complete in this genome)
1. D-Galactose <=> alpha-D-Galactose (R10619, EC 5.1.3.3). Catalysed by aldose 1-epimerase: MicB006_0533.
2. alpha-D-Galactose => alpha-D-Galactose 1-phosphate. ATP + alpha-D-Galactose <=> ADP + alpha-D-Galactose 1-phosphate (R01092, EC 2.7.1.6). Catalysed by galactokinase: MicB006_0794.
3. alpha-D-Galactose 1-phosphate + UDP-glucose <=> UDP-alpha-D-galactose + D-Glucose 1-phosphate. UDP-glucose + alpha-D-Galactose 1-phosphate <=> D-Glucose 1-phosphate + UDP-alpha-D-galactose (R00955, EC 2.7.7.12). Catalysed by UDPglucose--hexose-1-phosphate uridylyltransferase: MicB006_4388.
4. UDP-alpha-D-galactose <=> UDP-glucose. UDP-glucose <=> UDP-alpha-D-galactose (R00291, EC 5.1.3.2). Catalysed by UDP-glucose 4-epimerase: MicB006_4663, MicB006_0795, MicB006_6136, MicB006_0308.

## Further reactions
* D-Galactonate => 2-Dehydro-3-deoxy-D-galactonate. D-Galactonate <=> 2-Dehydro-3-deoxy-D-galactonate + H2O (R03033, EC 4.2.1.6). Catalysed by galactonate dehydratase: MicB006_3082.
* D-Tagatose 6-phosphate <=> D-Tagatose 1,6-bisphosphate. D-Tagatose 6-phosphate + ATP <=> D-Tagatose 1,6-bisphosphate + ADP (R03236, EC 2.7.1.11). Catalysed by ATP-dependent phosphofructokinase / diphosphate-dependent phosphofructokinase: MicB006_3532.
* alpha-D-Glucose <=> alpha-D-Glucose 6-phosphate. ATP + alpha-D-Glucose <=> ADP + alpha-D-Glucose 6-phosphate (R01786, EC 2.7.1.2). Catalysed by glucokinase: MicB006_3545, MicB006_1829, MicB006_5784, MicB006_1363.
* Galactan => D-Galactose. Galactan + H2O <=> D-Galactose + Galactan (R01105, EC 3.2.1.23). Catalysed by beta-galactosidase: MicB006_2201, MicB006_4706.
* alpha-D-Galactosyl-(1->3)-1D-myo-inositol <=> D-Galactose + myo-Inositol. alpha-D-Galactosyl-(1->3)-1D-myo-inositol + H2O <=> myo-Inositol + D-Galactose (R01194, EC 3.2.1.22). Catalysed by alpha-galactosidase: MicB006_4702, MicB006_2780.
* Raffinose => Sucrose. Raffinose + H2O <=> D-Galactose + Sucrose (R01103, EC 3.2.1.22). Catalysed by alpha-galactosidase: MicB006_4702, MicB006_2780.
* Sucrose => D-Glucose + D-Fructose. Sucrose + H2O <=> D-Fructose + D-Glucose (R00801, EC 3.2.1.20). Catalysed by alpha-glucosidase: MicB006_6110, MicB006_0803, MicB006_0808, MicB006_4062.
* Melibiose => D-Galactose + D-Glucose. Melibiose + H2O <=> D-Galactose + D-Glucose (R01101, EC 3.2.1.22). Catalysed by alpha-galactosidase: MicB006_4702, MicB006_2780.
* Stachyose => D-Galactose + Raffinose. Stachyose + H2O <=> Raffinose + D-Galactose (R03634, EC 3.2.1.22). Catalysed by alpha-galactosidase: MicB006_4702, MicB006_2780.
* D-Gal alpha 1->6D-Gal alpha 1->6D-Glucose => Melibiose + D-Galactose. D-Gal alpha 1->6D-Gal alpha 1->6D-Glucose + H2O <=> D-Galactose + Melibiose (R05549, EC 3.2.1.22). Catalysed by alpha-galactosidase: MicB006_4702, MicB006_2780.
* D-Glucose 1-phosphate <=> UDP-glucose. UTP + D-Glucose 1-phosphate <=> Diphosphate + UDP-glucose (R00289, EC 2.7.7.9). Catalysed by UTP--glucose-1-phosphate uridylyltransferase: MicB006_0745.
* D-Glucose 1-phosphate <=> alpha-D-Glucose 6-phosphate (R00959, EC 5.4.2.2). Catalysed by phosphoglucomutase: MicB006_5176.
* 3-beta-D-Galactosyl-sn-glycerol <=> Glycerol + D-Galactose. 3-beta-D-Galactosyl-sn-glycerol + H2O <=> D-Galactose + Glycerol (R01104, EC 3.2.1.22). Catalysed by alpha-galactosidase: MicB006_4702, MicB006_2780.
* Epimelibiose <=> D-Mannose + D-Galactose. Epimelibiose + H2O <=> D-Mannose + D-Galactose (R01329, EC 3.2.1.22). Catalysed by alpha-galactosidase: MicB006_4702, MicB006_2780.
* Melibiitol <=> D-Sorbitol + D-Galactose. Melibiitol + H2O <=> D-Sorbitol + D-Galactose (R02926, EC 3.2.1.22). Catalysed by alpha-galactosidase: MicB006_4702, MicB006_2780.

## Modules complete in this genome
* Galactose degradation, Leloir pathway, galactose => alpha-D-glucose-1P (M00632)
* UDP-Gal biosynthesis, Gal => UDP-Gal (M00554)
